# Metabolic pathways - Paenibacillus sp. E222 (part 6 of 7)
KEGG pathway pezz01100
Organism: Paenibacillus sp. E222 (Prokaryotes > Bacteria > Bacilli > Paenibacillus)
Projected from a reference pathway through KEGG orthologs, so not all of it need apply to this organism.

Further reactions
* Thiamin diphosphate <=> Thiamin monophosphate. Thiamin diphosphate + H2O <=> Thiamin monophosphate + Orthophosphate (R00615, EC 3.6.1.-). Catalysed by ribosome biogenesis GTPase / thiamine phosphate phosphatase: rsgA.
* Thiamin diphosphate <=> Thiamin triphosphate. Thiamin diphosphate + ADP <=> Thiamin triphosphate + AMP (R11319, EC 2.7.4.3). Catalysed by adenylate kinase: HW560_09380.
* Inositol 1-phosphate <=> myo-Inositol. Inositol 1-phosphate + H2O <=> myo-Inositol + Orthophosphate (R01185, EC 3.1.3.25). Catalysed by myo-inositol-1(or 4)-monophosphatase: HW560_01900, HW560_30045.
* myo-Inositol <=> 2,4,6/3,5-Pentahydroxycyclohexanone. myo-Inositol + NAD+ <=> 2,4,6/3,5-Pentahydroxycyclohexanone + NADH + H+ (R01183, EC 1.1.1.18). Catalysed by myo-inositol 2-dehydrogenase / D-chiro-inositol 1-dehydrogenase: iolG (HW560_03895).
* 2,4,6/3,5-Pentahydroxycyclohexanone <=> 3D-3,5/4-Trihydroxycyclohexane-1,2-dione. 2,4,6/3,5-Pentahydroxycyclohexanone <=> 3D-3,5/4-Trihydroxycyclohexane-1,2-dione + H2O (R02782, EC 4.2.1.44). Catalysed by inosose dehydratase: iolE (HW560_03910).
* 3D-3,5/4-Trihydroxycyclohexane-1,2-dione <=> 5-Deoxy-D-glucuronate. 3D-3,5/4-Trihydroxycyclohexane-1,2-dione + H2O <=> 5-Deoxy-D-glucuronate (R08603, EC 3.7.1.22). Catalysed by 3D-(3,5/4)-trihydroxycyclohexane-1,2-dione acylhydrolase (decyclizing): iolD (HW560_03915).
* 5-Deoxy-D-glucuronate <=> 2-Deoxy-5-keto-D-gluconic acid (R08503, EC 5.3.1.30). Catalysed by 5-deoxy-glucuronate isomerase: iolB (HW560_03890).
* Triacylated phosphatidyl-myo-inositol monomannoside <=> Triacylated phosphatidyl-myo-inositol dimannoside. GDP-D-mannose + Triacylated phosphatidyl-myo-inositol monomannoside <=> GDP + Triacylated phosphatidyl-myo-inositol dimannoside (R12041, EC 2.4.1.346). Catalysed by phosphatidyl-myo-inositol dimannoside synthase: HW560_31915.
* Phosphatidyl-myo-inositol monomannoside <=> Phosphatidyl-myo-inositol dimannoside. GDP-D-mannose + Phosphatidyl-myo-inositol monomannoside <=> GDP + Phosphatidyl-myo-inositol dimannoside (R12040, EC 2.4.1.346). Catalysed by phosphatidyl-myo-inositol dimannoside synthase: HW560_31915.
* Links Menaquinol and Menaquinone. 2 Menaquinol + Oxygen + n H+ <=> 2 Menaquinone + 2 H2O + n H+ (R09492, EC 7.1.1.5). Catalysed by cytochrome aa3-600 menaquinol oxidase subunit I: HW560_10145.
* Menaquinone <=> Menaquinol. Menaquinone + H+ + NADH <=> Menaquinol + NAD+ (R02964, EC 1.6.5.2). Catalysed by NAD(P)H dehydrogenase (quinone): HW560_07040, HW560_07745; NAD(P)H dehydrogenase (quinone): HW560_27645; NAD(P)H dehydrogenase (quinone): HW560_00185, HW560_14640, HW560_21365.
* 2-Polyprenyl-6-methoxy-1,4-benzoquinone <=> 2-Polyprenyl-3-methyl-6-methoxy-1,4-benzoquinone. 2-Polyprenyl-6-methoxy-1,4-benzoquinone + S-Adenosyl-L-methionine <=> 2-Polyprenyl-3-methyl-6-methoxy-1,4-benzoquinone + S-Adenosyl-L-homocysteine (R08774). Catalysed by demethylmenaquinone methyltransferase / 2-methoxy-6-polyprenyl-1,4-benzoquinol methylase: HW560_17430.
* Links Ubiquinol and Ubiquinone. 2 Ubiquinol + Oxygen + 4 H+ <=> 2 Ubiquinone + 2 H2O + 4 H+ (R11325, EC 7.1.1.7). Catalysed by cytochrome bd ubiquinol oxidase subunit I: HW560_07335, HW560_10340, HW560_18680, HW560_19385; cytochrome bd ubiquinol oxidase subunit II: cydB (HW560_07340), HW560_10345, HW560_18675, HW560_19390.
* Links Ubiquinol and Ubiquinone. 2 Ubiquinol + Oxygen + 8 H+ <=> 2 Ubiquinone + 2 H2O + 8 H+ (R11335, EC 7.1.1.3). Catalysed by cytochrome o ubiquinol oxidase subunit II: cyoA (HW560_10140).
* L-Homocysteine <=> L-Methionine. S-Methyl-L-methionine + L-Homocysteine <=> 2 L-Methionine (R11063, EC 2.1.1.10). Catalysed by homocysteine S-methyltransferase: mmuM (HW560_09700).
* meso-2,6-Diaminoheptanedioate <=> UDP-N-acetylmuramoyl-L-alanyl-gamma-D-glutamyl-meso-2,6-diaminopimelate. ATP + UDP-N-acetylmuramoyl-L-alanyl-D-glutamate + meso-2,6-Diaminoheptanedioate <=> ADP + Orthophosphate + UDP-N-acetylmuramoyl-L-alanyl-gamma-D-glutamyl-meso-2,6-diaminopimelate (R02788, EC 6.3.2.13). Catalysed by UDP-N-acetylmuramoyl-L-alanyl-D-glutamate--2,6-diaminopimelate ligase: HW560_15255.
* UDP-N-acetylmuramoyl-L-alanyl-gamma-D-glutamyl-meso-2,6-diaminopimelate <=> UDP-N-acetylmuramoyl-L-alanyl-D-glutamyl-6-carboxy-L-lysyl-D-alanyl-D-alanine. ATP + UDP-N-acetylmuramoyl-L-alanyl-gamma-D-glutamyl-meso-2,6-diaminopimelate + D-Alanyl-D-alanine <=> ADP + Orthophosphate + UDP-N-acetylmuramoyl-L-alanyl-D-glutamyl-6-carboxy-L-lysyl-D-alanyl-D-alanine (R04617, EC 6.3.2.10). Catalysed by UDP-N-acetylmuramoyl-tripeptide--D-alanyl-D-alanine ligase: HW560_15260.
* UDP-N-acetylmuramoyl-L-alanyl-D-glutamyl-6-carboxy-L-lysyl-D-alanyl-D-alanine <=> Undecaprenyl-diphospho-N-acetylmuramoyl-L-alanyl-D-glutamyl-meso-2,6-diaminopimeloyl-D-alanyl-D-alanine. UDP-N-acetylmuramoyl-L-alanyl-D-glutamyl-6-carboxy-L-lysyl-D-alanyl-D-alanine + di-trans,poly-cis-Undecaprenyl phosphate <=> UMP + Undecaprenyl-diphospho-N-acetylmuramoyl-L-alanyl-D-glutamyl-meso-2,6-diaminopimeloyl-D-alanyl-D-alanine (R05630, EC 2.7.8.13). Catalysed by phospho-N-acetylmuramoyl-pentapeptide-transferase: HW560_15265.
* Undecaprenyl-diphospho-N-acetylmuramoyl-L-alanyl-D-glutamyl-meso-2,6-diaminopimeloyl-D-alanyl-D-alanine <=> Undecaprenyl-diphospho-N-acetylmuramoyl-(N-acetylglucosamine)-L-alanyl-D-glutamyl-meso-2,6-diaminopimeloyl-D-alanyl-D-alanine. Undecaprenyl-diphospho-N-acetylmuramoyl-L-alanyl-D-glutamyl-meso-2,6-diaminopimeloyl-D-alanyl-D-alanine + UDP-N-acetyl-alpha-D-glucosamine <=> Undecaprenyl-diphospho-N-acetylmuramoyl-(N-acetylglucosamine)-L-alanyl-D-glutamyl-meso-2,6-diaminopimeloyl-D-alanyl-D-alanine + UDP (R05032, EC 2.4.1.227). Catalysed by UDP-N-acetylglucosamine--N-acetylmuramyl-(pentapeptide) pyrophosphoryl-undecaprenol N-acetylglucosamine transferase: HW560_03040, murG (HW560_15280).
* Sucrose <=> D-Glucose + D-Fructose. Sucrose + H2O <=> D-Fructose + D-Glucose (R00801, EC 3.2.1.10, 3.2.1.26). Catalysed by oligo-1,6-glucosidase: HW560_10195, HW560_25385; beta-fructofuranosidase: HW560_09925, HW560_21525, HW560_21545, HW560_24740.
* alpha,alpha'-Trehalose 6-phosphate <=> D-Glucose. H2O + alpha,alpha'-Trehalose 6-phosphate <=> D-Glucose + D-Glucose 6-phosphate (R00837, EC 3.2.1.93). Catalysed by trehalose-6-phosphate hydrolase: treC (HW560_25370).
* Cellulose <=> Cellobiose. Cellulose + H2O <=> Cellulose + Cellobiose (R02886, EC 3.2.1.91). Catalysed by cellulose 1,4-beta-cellobiosidase: HW560_33200.
* Cellobiose <=> D-Glucose. Cellobiose + H2O <=> 2 D-Glucose (R00306, EC 3.2.1.21). Catalysed by beta-glucosidase: HW560_04210, HW560_04265, HW560_07800, HW560_11195, HW560_20785, HW560_21725, HW560_21940, HW560_21950, HW560_21980, HW560_22030, HW560_22110, HW560_27470, bglX; beta-glucosidase: HW560_10130.
* Cellulose <=> Cellodextrin. Cellulose + H2O <=> Cellulose + Cellodextrin (R11307, EC 3.2.1.4). Catalysed by endoglucanase: HW560_06460, HW560_24720, HW560_32430.
* Cellodextrin <=> Cellobiose. Cellodextrin + (n-2) H2O <=> (n-2) D-Glucose + Cellobiose (R02887, EC 3.2.1.21). Catalysed by beta-glucosidase: HW560_04210, HW560_04265, HW560_07800, HW560_11195, HW560_20785, HW560_21725, HW560_21940, HW560_21950, HW560_21980, HW560_22030, HW560_22110, HW560_27470, bglX; beta-glucosidase: HW560_10130.
* Cellodextrin <=> Cellobiose (R11308, EC 3.2.1.4, 3.2.1.91). Catalysed by endoglucanase: HW560_06460, HW560_24720, HW560_32430; cellulose 1,4-beta-cellobiosidase: HW560_33200.
* beta-D-Glucoside <=> D-Glucose. beta-D-Glucoside + H2O <=> D-Glucose + ROH (R03527, EC 3.2.1.21). Catalysed by beta-glucosidase: HW560_04210, HW560_04265, HW560_07800, HW560_11195, HW560_20785, HW560_21725, HW560_21940, HW560_21950, HW560_21980, HW560_22030, HW560_22110, HW560_27470, bglX; beta-glucosidase: HW560_10130.
* D-Glucuronolactone <=> D-Glucarate. D-Glucuronolactone + NAD+ + 2 H2O <=> D-Glucarate + NADH + H+ (R02957, EC 1.2.1.3). Catalysed by aldehyde dehydrogenase (NAD+): HW560_18890, HW560_22475.
* 2,5-Dioxopentanoate <=> 2-Oxoglutarate. 2,5-Dioxopentanoate + NAD+ + H2O <=> 2-Oxoglutarate + NADH + H+ (R11768, EC 1.2.1.-). Catalysed by alpha-ketoglutaric semialdehyde dehydrogenase: HW560_32990.
* L-Xylulose <=> L-Xylulose 1-phosphate. ATP + L-Xylulose <=> ADP + L-Xylulose 1-phosphate (R01902, EC 2.7.1.5). Catalysed by rhamnulokinase: HW560_22645, HW560_25730.
* L-Xylulose 1-phosphate <=> Glycolaldehyde. L-Xylulose 1-phosphate <=> Glycerone phosphate + Glycolaldehyde (R01785, EC 4.1.2.19). Catalysed by rhamnulose-1-phosphate aldolase: rhaD (HW560_31675).
* L-Arabinose <=> L-Ribulose (R01761, EC 5.3.1.4). Catalysed by L-arabinose isomerase: araA (HW560_05925).
* O-Succinyl-L-homoserine <=> 2-Oxobutanoate. O-Succinyl-L-homoserine + H2O <=> 2-Oxobutanoate + Succinate + Ammonia (R00999, EC 2.5.1.48). Catalysed by cystathionine gamma-synthase: HW560_29150.
* O-Succinyl-L-homoserine <=> L-Homocysteine. O-Succinyl-L-homoserine + Hydrogen sulfide <=> L-Homocysteine + Succinate (R01288, EC 2.5.1.48). Catalysed by cystathionine gamma-synthase: HW560_29150.
* Adenosyl cobyrinate hexaamide <=> Adenosyl cobinamide. Adenosyl cobyrinate hexaamide + (R)-1-Aminopropan-2-ol <=> Adenosyl cobinamide + H2O (R05226, EC 3.5.1.90). Catalysed by adenosylcobinamide hydrolase: HW560_31105.
* Indole-3-acetaldehyde <=> Indole-3-acetate. Indole-3-acetaldehyde + NAD+ + H2O <=> Indole-3-acetate + NADH + H+ (R02678, EC 1.2.1.3). Catalysed by aldehyde dehydrogenase (NAD+): HW560_18890, HW560_22475.
* (Indol-3-yl)acetamide <=> Indole-3-acetate. (Indol-3-yl)acetamide + H2O <=> Indole-3-acetate + Ammonia (R03096, EC 3.5.1.4). Catalysed by amidase: HW560_01670, HW560_21640, HW560_23020, HW560_25970.
* Anthranilate <=> 3-Hydroxyanthranilate. Anthranilate + FADH2 + Oxygen <=> 3-Hydroxyanthranilate + FAD + H2O (R09517, EC 1.14.14.8). Catalysed by anthranilate 3-monooxygenase (FAD) / 4-hydroxyphenylacetate 3-monooxygenase: HW560_24985; FAD reductase [NAD(P)H]: HW560_23515.
* 3-Hydroxyanthranilate <=> Cinnavalininate. 2 3-Hydroxyanthranilate + 4 Oxygen <=> Cinnavalininate + 2 Superoxide + 2 Hydrogen peroxide + 2 H+ (R02670, EC 1.11.1.6). Catalysed by catalase: HW560_07860, HW560_16580, HW560_24405.
* Nicotinate D-ribonucleotide <=> Nicotinate. Nicotinate D-ribonucleotide + Diphosphate + ADP + Orthophosphate <=> Nicotinate + 5-Phospho-alpha-D-ribose 1-diphosphate + ATP + H2O + H+ (R01724, EC 6.3.4.21). Catalysed by nicotinate phosphoribosyltransferase: HW560_26535.
* Nicotinate D-ribonucleotide <=> Nicotinate D-ribonucleoside. Nicotinate D-ribonucleotide + H2O <=> Nicotinate D-ribonucleoside + Orthophosphate (R03346, EC 3.1.3.5). Catalysed by 5'-nucleotidase: HW560_05820; 5'-nucleotidase / UDP-sugar diphosphatase: HW560_32205.
* Nicotinate D-ribonucleoside <=> Nicotinate. Nicotinate D-ribonucleoside + Orthophosphate <=> Nicotinate + alpha-D-Ribose 1-phosphate + H+ (R02295, EC 2.4.2.1). Catalysed by purine-nucleoside phosphorylase: HW560_13190, HW560_17110; purine-nucleoside phosphorylase: deoD.
* NAD+ <=> NADP+. ATP + NAD+ <=> ADP + NADP+ (R00104, EC 2.7.1.23). Catalysed by NAD+ kinase: HW560_10830.
* NAD+ <=> Nicotinamide. NAD+ + Histone N6-acetyl-L-lysine + H2O <=> Nicotinamide + Histone-L-lysine + O-Acetyl-ADP-ribose + H+ (R10633, EC 2.3.1.286). Catalysed by NAD-dependent protein deacetylase/lipoamidase: HW560_12675.
* NAD+ <=> Nicotinamide. NAD+ + Protein N6-acetyl-L-lysine + H2O <=> Nicotinamide + Protein lysine + O-Acetyl-ADP-ribose + H+ (R10634, EC 2.3.1.286). Catalysed by NAD-dependent protein deacetylase/lipoamidase: HW560_12675.
* dGDP <=> dGTP. dGTP + Pyruvate <=> dGDP + Phosphoenolpyruvate (R01858, EC 2.7.1.40). Catalysed by pyruvate kinase: pyk.
* dGDP <=> dGMP. ATP + dGMP <=> ADP + dGDP (R02090, EC 2.7.4.8). Catalysed by guanylate kinase: gmk.
* dCDP <=> dCMP. ATP + dCMP <=> ADP + dCDP (R01665, EC 2.7.4.25). Catalysed by CMP/dCMP kinase: HW560_17325.
* 4-Methyl-2-oxopentanoate <=> L-Leucine. L-Leucine + H2O + NAD+ <=> 4-Methyl-2-oxopentanoate + Ammonia + NADH + H+ (R01088, EC 1.4.1.9). Catalysed by leucine dehydrogenase: HW560_03415, HW560_06960.
* Links Enzyme N6-(lipoyl)lysine + 4-Methyl-2-oxopentanoate and [Dihydrolipoyllysine-residue (2-methylpropanoyl)transferase] S-(3-methylbutanoyl)dihydrolipoyllysine. 4-Methyl-2-oxopentanoate + Enzyme N6-(lipoyl)lysine <=> [Dihydrolipoyllysine-residue (2-methylpropanoyl)transferase] S-(3-methylbutanoyl)dihydrolipoyllysine + CO2 (R01702, EC 1.2.4.4). Catalysed by 2-oxoisovalerate dehydrogenase E1 component subunit alpha: HW560_17045; 2-oxoisovalerate dehydrogenase E1 component subunit beta: HW560_17050.
* 1,4-beta-D-Mannan <=> D-Mannose. 1,4-beta-D-Mannan + (n-1) H2O <=> n D-Mannose (R01332, EC 3.2.1.78). Catalysed by mannan endo-1,4-beta-mannosidase: HW560_19610, HW560_24770, HW560_29765.
* L-Alanine <=> Pyruvate. L-Alanine + NAD+ + H2O <=> Pyruvate + Ammonia + NADH + H+ (R00396, EC 1.4.1.1). Catalysed by alanine dehydrogenase: ald (HW560_32600).
* L-Alanine <=> D-Alanine (R00401, EC 5.1.1.1). Catalysed by alanine racemase: alr (HW560_23700), alr (HW560_31555).
* 2,3-Dihydroxytoluene <=> 2-Hydroxy-6-keto-2,4-heptadienoate. 2,3-Dihydroxytoluene + Oxygen <=> 2-Hydroxy-6-keto-2,4-heptadienoate (R04089, EC 1.13.11.2). Catalysed by catechol 2,3-dioxygenase: HW560_31810.
* Formate <=> Oxalate. Oxalate <=> Formate + CO2 (R00522, EC 4.1.1.2). Catalysed by oxalate decarboxylase: HW560_28370.
* N(omega)-Hydroxyarginine <=> Nitric oxide. 2 N(omega)-Hydroxyarginine + Reduced flavodoxin + 2 Oxygen <=> 2 L-Citrulline + 2 Nitric oxide + Oxidized flavodoxin + 2 H2O (R11713, EC 1.14.14.47). Catalysed by nitric-oxide synthase, bacterial: HW560_07700.
* 4-Guanidinobutanamide <=> 4-Guanidinobutanoate. 4-Guanidinobutanamide + H2O <=> 4-Guanidinobutanoate + Ammonia (R03180, EC 3.5.1.4). Catalysed by amidase: HW560_01670, HW560_21640, HW560_23020, HW560_25970.
* L-Arginine <=> D-Arginine (R00567, EC 5.1.1.10). Catalysed by amino-acid racemase: HW560_00705.
* L-Arginine <=> N(omega)-Hydroxyarginine. 2 L-Arginine + 2 Reduced flavodoxin + 2 Oxygen <=> 2 N(omega)-Hydroxyarginine + 2 Oxidized flavodoxin + 2 H2O (R11712, EC 1.14.14.47). Catalysed by nitric-oxide synthase, bacterial: HW560_07700.
* L-Citrulline <=> L-Arginine. 2 L-Arginine + 3 Reduced flavodoxin + 4 Oxygen <=> 2 L-Citrulline + 2 Nitric oxide + 3 Oxidized flavodoxin + 4 H2O (R11711, EC 1.14.14.47). Catalysed by nitric-oxide synthase, bacterial: HW560_07700.
* Indole <=> L-Tryptophan. L-Serine + Indole <=> L-Tryptophan + H2O (R00674, EC 4.2.1.20). Catalysed by tryptophan synthase alpha chain: HW560_17500; tryptophan synthase beta chain: trpB.
* Pyridoxamine phosphate <=> Pyridoxamine. ATP + Pyridoxamine <=> ADP + Pyridoxamine phosphate (R02493, EC 2.7.1.35). Catalysed by pyridoxine kinase: thiD.
* D-Gluconic acid <=> 6-Phospho-D-gluconate. ATP + D-Gluconic acid <=> ADP + 6-Phospho-D-gluconate (R01737, EC 2.7.1.12). Catalysed by gluconokinase: gntK (HW560_05385), gntK (HW560_07400).
* 2-Dehydro-3-deoxy-D-gluconate <=> (4S)-4,6-Dihydroxy-2,5-dioxohexanoate. 2-Dehydro-3-deoxy-D-gluconate + NAD+ <=> (4S)-4,6-Dihydroxy-2,5-dioxohexanoate + NADH + H+ (R01542, EC 1.1.1.127). Catalysed by 2-dehydro-3-deoxy-D-gluconate 5-dehydrogenase: kduD (HW560_10215).
* O-Phospho-L-serine <=> L-Cysteine. O-Phospho-L-serine + Hydrogen sulfide <=> L-Cysteine + Orthophosphate (R07274, EC 2.5.1.47). Catalysed by cysteine synthase: cysK.
* Thiamine <=> 5-(2-Hydroxyethyl)-4-methylthiazole + 4-Amino-5-hydroxymethyl-2-methylpyrimidine. Thiamine + H2O <=> 4-Amino-5-hydroxymethyl-2-methylpyrimidine + 5-(2-Hydroxyethyl)-4-methylthiazole + H+ (R02133, EC 3.5.99.2). Catalysed by thiaminase (transcriptional activator TenA): tenA (HW560_24135).
* 4-Amino-5-aminomethyl-2-methylpyrimidine <=> 4-Amino-5-hydroxymethyl-2-methylpyrimidine. 4-Amino-5-aminomethyl-2-methylpyrimidine + H2O <=> 4-Amino-5-hydroxymethyl-2-methylpyrimidine + Ammonia (R09993, EC 3.5.99.2). Catalysed by thiaminase (transcriptional activator TenA): tenA.
* Thymine <=> Thymidine. Thymidine + Orthophosphate <=> Thymine + 2-Deoxy-D-ribose 1-phosphate (R01570, EC 2.4.2.2). Catalysed by pyrimidine-nucleoside phosphorylase: HW560_22555; purine/pyrimidine-nucleoside phosphorylase: HW560_31250.
* Thymidine <=> dTMP. ATP + Thymidine <=> ADP + dTMP (R01567, EC 2.7.1.21). Catalysed by thymidine kinase: HW560_17020.
* dTTP <=> dTMP. dTTP + H2O <=> dTMP + Diphosphate (R11323, EC 3.6.1.-). Catalysed by nucleoside triphosphate pyrophosphatase: maf.
* Thymidine <=> dTMP. dTMP + H2O <=> Thymidine + Orthophosphate (R01569, EC 3.1.3.5). Catalysed by 5'-nucleotidase: HW560_05820; 5'-nucleotidase / UDP-sugar diphosphatase: HW560_32205.
* 7,8-Diaminononanoate <=> 8-Amino-7-(carboxyamino)nonanoate. 7,8-Diaminononanoate + CO2 <=> 8-Amino-7-(carboxyamino)nonanoate (R12933, EC 6.3.3.3). Catalysed by dethiobiotin synthetase: bioD.
* Biotin <=> Biotinyl-5'-AMP. ATP + Biotin <=> Diphosphate + Biotinyl-5'-AMP (R01074, EC 6.3.4.15). Catalysed by BirA family transcriptional regulator, biotin operon repressor / biotin---[acetyl-CoA-carboxylase] ligase: HW560_17615.
* Biotinyl-5'-AMP <=> Holo-[carboxylase]. Biotinyl-5'-AMP + Apo-[carboxylase] <=> AMP + Holo-[carboxylase] (R05145, EC 6.3.4.15). Catalysed by BirA family transcriptional regulator, biotin operon repressor / biotin---[acetyl-CoA-carboxylase] ligase: HW560_17615.
* Allantoate <=> (S)-Ureidoglycine. Allantoate + H2O <=> (S)-Ureidoglycine + Ammonia + CO2 (R02423, EC 3.5.3.9). Catalysed by allantoate deiminase: HW560_22765.
* Urea <=> HCO3-. Urea + 2 H2O <=> HCO3- + 2 Ammonia (R13420, EC 3.5.1.5). Catalysed by urease subunit alpha: ureC (HW560_31440); urease subunit beta: HW560_31435; urease subunit gamma: HW560_31430.
* HCO3- <=> CO2. HCO3- + H+ <=> CO2 + H2O (R10092, EC 4.2.1.1). Catalysed by carbonic anhydrase: HW560_18400; carbonic anhydrase: HW560_17535.
* (S)-Ureidoglycine <=> Glycine. (S)-Ureidoglycine + Glyoxylate <=> Glycine + Oxalureate (R10908, EC 2.6.1.112). Catalysed by (S)-ureidoglycine---glyoxylate transaminase: HW560_22760.
* Starch <=> Dextrin. Starch <=> Dextrin + Maltose (R02112, EC 3.2.1.1, 3.2.1.133). Catalysed by alpha-amylase: HW560_07515; cyclomaltodextrinase / maltogenic alpha-amylase / neopullulanase: HW560_00405, HW560_02915, HW560_19200.
* Starch <=> Cyclomaltodextrin (R11260, EC 2.4.1.19). Catalysed by cyclomaltodextrin glucanotransferase: HW560_00425.
* Cyclomaltodextrin <=> Maltodextrin. Cyclomaltodextrin + H2O <=> Maltodextrin (R03122, EC 3.2.1.54). Catalysed by cyclomaltodextrinase / maltogenic alpha-amylase / neopullulanase: HW560_00405, HW560_02915, HW560_19200.
* Maltodextrin <=> Maltose. Maltodextrin + H2O <=> Maltose (R11262, EC 3.2.1.1, 3.2.1.133). Catalysed by alpha-amylase: HW560_07515; cyclomaltodextrinase / maltogenic alpha-amylase / neopullulanase: HW560_00405, HW560_02915, HW560_19200.
* S-Adenosyl-L-homocysteine <=> S-Inosyl-L-homocysteine. S-Adenosyl-L-homocysteine + H2O <=> S-Inosyl-L-homocysteine + Ammonia (R00193, EC 3.5.4.28). Catalysed by 5-methylthioadenosine/S-adenosylhomocysteine deaminase: HW560_17650, HW560_22750, HW560_25090.
* 4a-Hydroxytetrahydrobiopterin <=> Dihydrobiopterin. 4a-Hydroxytetrahydrobiopterin <=> Dihydrobiopterin + H2O (R04734, EC 4.2.1.96). Catalysed by 4a-hydroxytetrahydrobiopterin dehydratase: HW560_04875, HW560_30540.
* Tetrahydrobiopterin <=> 7,8-Dihydrobiopterin. Tetrahydrobiopterin + NADP+ <=> 7,8-Dihydrobiopterin + NADPH + H+ (R11765, EC 1.5.1.3). Catalysed by dihydrofolate reductase: HW560_19125.
* Naringenin 7-O-beta-D-glucoside <=> Naringin. Naringin + H2O <=> Naringenin 7-O-beta-D-glucoside + beta-L-Rhamnose (R13064, EC 3.2.1.40). Catalysed by alpha-L-rhamnosidase: HW560_08020, HW560_18200, HW560_21735, HW560_22025, HW560_22050.
* Naringenin <=> Naringenin 7-O-beta-D-glucoside. Naringenin 7-O-beta-D-glucoside + H2O <=> Naringenin + beta-D-Glucose (R13081, EC 3.2.1.21). Catalysed by beta-glucosidase: HW560_04210, HW560_04265, HW560_07800, HW560_11195, HW560_20785, HW560_21725, HW560_21940, HW560_21950, HW560_21980, HW560_22030, HW560_22110, HW560_27470, bglX; beta-glucosidase: HW560_10130.
* (S)-4-Hydroxymandelonitrile <=> Dhurrin. Dhurrin + H2O <=> (S)-4-Hydroxymandelonitrile + beta-D-Glucose (R10035, EC 3.2.1.21). Catalysed by beta-glucosidase: HW560_04210, HW560_04265, HW560_07800, HW560_11195, HW560_20785, HW560_21725, HW560_21940, HW560_21950, HW560_21980, HW560_22030, HW560_22110, HW560_27470, bglX; beta-glucosidase: HW560_10130.
* N-Acylsphingosine <=> Glucosylceramide. Glucosylceramide + H2O <=> D-Glucose + N-Acylsphingosine (R01498, EC 3.2.1.45). Catalysed by glucosylceramidase: HW560_06230, HW560_23900, HW560_24325.
* Galactosylceramide <=> Sulfatide. Sulfatide + H2O <=> Galactosylceramide + Sulfate (R04856, EC 3.1.6.1). Catalysed by arylsulfatase: HW560_29695.
* Reduced FMN <=> FMN. Reduced FMN + NADP+ <=> FMN + NADPH + H+ (R05706, EC 1.5.1.38). Catalysed by FMN reductase: ssuE, HW560_21420; FMN reductase (NADPH): nfsA (HW560_03110).
* Reduced FMN <=> Prenylated FMNH2. Dimethylallyl phosphate + Reduced FMN <=> Prenylated FMNH2 + Orthophosphate (R11225, EC 2.5.1.129). Catalysed by flavin prenyltransferase: HW560_17440.
* S-(Hydroxymethyl)glutathione <=> S-Formylglutathione. S-(Hydroxymethyl)glutathione + NAD+ <=> S-Formylglutathione + NADH + H+ (R06983, EC 1.1.1.284). Catalysed by S-(hydroxymethyl)glutathione dehydrogenase / alcohol dehydrogenase: HW560_28375, HW560_29745.
* D-Galacturonate <=> D-Galactaro-1,5-lactone. D-Galacturonate + NAD+ <=> D-Galactaro-1,5-lactone + NADH + H+ (R10841, EC 1.1.1.203). Catalysed by uronate dehydrogenase: HW560_03080, HW560_03510.
* Molybdoenzyme molybdenum cofactor <=> Cytidylyl molybdenum cofactor. Molybdoenzyme molybdenum cofactor + CTP <=> Cytidylyl molybdenum cofactor + Diphosphate (R11582, EC 2.7.7.76). Catalysed by molybdenum cofactor cytidylyltransferase: HW560_22740.
* 5-Oxoproline <=> L-Glutamate. ATP + 5-Oxoproline + 2 H2O <=> ADP + Orthophosphate + L-Glutamate (R00251, EC 3.5.2.9). Catalysed by 5-oxoprolinase (ATP-hydrolysing) subunit A: HW560_02990.
* Propanoate <=> Propanoyl-CoA. ATP + Propanoate + CoA <=> AMP + Diphosphate + Propanoyl-CoA (R00925, EC 6.2.1.1). Catalysed by acetyl-CoA synthetase: acsA, HW560_24950.
* Propanoate <=> Propanoyl phosphate. ATP + Propanoate <=> ADP + Propanoyl phosphate (R01353, EC 2.7.2.1). Catalysed by acetate kinase: HW560_17675.
* D-Tagatose 6-phosphate <=> D-Tagatose 1,6-bisphosphate. D-Tagatose 6-phosphate + ATP <=> D-Tagatose 1,6-bisphosphate + ADP (R03236, EC 2.7.1.11). Catalysed by 6-phosphofructokinase 1: pfkA.
* D-Tagatose 1,6-bisphosphate <=> D-Glyceraldehyde 3-phosphate. D-Tagatose 1,6-bisphosphate <=> Glycerone phosphate + D-Glyceraldehyde 3-phosphate (R01069, EC 4.1.2.40). Catalysed by tagatose 1,6-diphosphate aldolase GatY/KbaY: fba (HW560_23310).
* D-Tagatose 6-phosphate <=> D-Tagatose 1,6-bisphosphate. CTP + D-Tagatose 6-phosphate <=> CDP + D-Tagatose 1,6-bisphosphate (R03237, EC 2.7.1.11). Catalysed by 6-phosphofructokinase 1: pfkA.
* D-Tagatose 6-phosphate <=> D-Tagatose 1,6-bisphosphate. UTP + D-Tagatose 6-phosphate <=> UDP + D-Tagatose 1,6-bisphosphate (R03238, EC 2.7.1.11). Catalysed by 6-phosphofructokinase 1: pfkA.
* D-Tagatose 6-phosphate <=> D-Tagatose 1,6-bisphosphate. ITP + D-Tagatose 6-phosphate <=> IDP + D-Tagatose 1,6-bisphosphate (R03239, EC 2.7.1.11). Catalysed by 6-phosphofructokinase 1: pfkA.
* myo-Inositol 4-phosphate <=> myo-Inositol. myo-Inositol 4-phosphate + H2O <=> myo-Inositol + Orthophosphate (R01186, EC 3.1.3.25). Catalysed by myo-inositol-1(or 4)-monophosphatase: HW560_01900, HW560_30045.
* Glycerone <=> Glycerol. Glycerol + NAD+ <=> Glycerone + NADH + H+ (R01034, EC 1.1.1.6). Catalysed by glycerol dehydrogenase: HW560_00560.
* 4-Aminobutyraldehyde <=> 4-Aminobutanoate. 4-Aminobutyraldehyde + NADP+ + H2O <=> 4-Aminobutanoate + NADPH + H+ (R01986, EC 1.2.1.3). Catalysed by aldehyde dehydrogenase (NAD+): HW560_18890, HW560_22475.
* 4-Aminobutyraldehyde <=> 4-Aminobutanoate. 4-Aminobutyraldehyde + NAD+ + H2O <=> 4-Aminobutanoate + NADH + H+ (R02549, EC 1.2.1.3). Catalysed by aldehyde dehydrogenase (NAD+): HW560_18890, HW560_22475.
* Putrescine <=> N-Acetylputrescine. Acetyl-CoA + Putrescine <=> CoA + N-Acetylputrescine (R01154, EC 2.3.1.57). Catalysed by diamine N-acetyltransferase: HW560_13050, HW560_25995, HW560_26025, HW560_26060, HW560_30200.
* Agmatine <=> N1-[(S)-3-amino-3-carboxypropyl]agmatine. N1-[(S)-3-amino-3-carboxypropyl]agmatine + NADP+ + H2O <=> Agmatine + L-Aspartate 4-semialdehyde + NADPH + H+ (R13291, EC 1.5.1.55). Catalysed by carboxyaminopropylagmatine dehydrogenase: HW560_19410.
* N1-[(S)-3-amino-3-carboxypropyl]agmatine <=> N1-(3-Aminopropyl)agmatine. N1-[(S)-3-amino-3-carboxypropyl]agmatine <=> N1-(3-Aminopropyl)agmatine + CO2 (R13284, EC 4.1.1.127). Catalysed by carboxyaminopropylagmatine decarboxylase: nspC (HW560_19415).
* 3,4-Dihydroxymandelaldehyde <=> 3,4-Dihydroxyphenylethyleneglycol. 3,4-Dihydroxyphenylethyleneglycol + NAD+ <=> 3,4-Dihydroxymandelaldehyde + NADH + H+ (R04880, EC 1.1.1.1). Catalysed by S-(hydroxymethyl)glutathione dehydrogenase / alcohol dehydrogenase: HW560_28375, HW560_29745; acetaldehyde dehydrogenase / alcohol dehydrogenase: adhE.
* Creatinine <=> Creatine. Creatinine + H2O <=> Creatine (R01884, EC 3.5.2.10). Catalysed by creatinine amidohydrolase: HW560_21645.
* Creatinine <=> N-Methylhydantoin. Creatinine + H2O <=> N-Methylhydantoin + Ammonia (R02922, EC 3.5.4.21). Catalysed by cytosine/creatinine deaminase: HW560_19920, HW560_21140, HW560_21675.
* N-Methylhydantoin <=> N-Carbamoylsarcosine. ATP + N-Methylhydantoin + 2 H2O <=> ADP + Orthophosphate + N-Carbamoylsarcosine (R03187, EC 3.5.2.14). Catalysed by N-methylhydantoinase A: HW560_22630; N-methylhydantoinase B: HW560_22625.
* L-Glutamate 5-semialdehyde <=> L-Glutamate. L-Glutamate 5-semialdehyde + NAD+ + H2O <=> L-Glutamate + NADH + H+ (R00245, EC 1.2.1.88). Catalysed by 1-pyrroline-5-carboxylate dehydrogenase: pruA.
* 3'-Phosphoadenylyl sulfate <=> Adenylyl sulfate. 3'-Phosphoadenylyl sulfate + H2O <=> Adenylyl sulfate + Orthophosphate (R00508, EC 3.1.3.7). Catalysed by bifunctional oligoribonuclease and PAP phosphatase NrnA: HW560_26730.
* D-Galactose <=> D-Tagatose (R13545, EC 5.3.1.4). Catalysed by L-arabinose isomerase: araA.
* Arabinan <=> L-Arabinose. Arabinan + H2O <=> Arabinan + L-Arabinose (R01762, EC 3.2.1.55). Catalysed by alpha-L-arabinofuranosidase: HW560_04815, HW560_20570, HW560_32410; arabinoxylan arabinofuranohydrolase: HW560_14135, HW560_20010.
* Lactose <=> alpha-D-Glucose + D-Galactose. Lactose + H2O <=> alpha-D-Glucose + D-Galactose (R01678, EC 3.2.1.23). Catalysed by beta-galactosidase: HW560_00390, HW560_21100, HW560_22045, HW560_22195, HW560_27245.
* Raffinose <=> Sucrose. Raffinose + H2O <=> D-Galactose + Sucrose (R01103, EC 3.2.1.22). Catalysed by alpha-galactosidase: HW560_04125, melA (HW560_23280); alpha-galactosidase: HW560_01145, HW560_27765, HW560_27785, HW560_31540.
* Raffinose <=> Melibiose. Raffinose + H2O <=> Melibiose + D-Fructose (R02410, EC 3.2.1.26). Catalysed by beta-fructofuranosidase: HW560_09925, HW560_21525, HW560_21545, HW560_24740.
* Melibiose <=> D-Glucose. Melibiose + H2O <=> D-Galactose + D-Glucose (R01101, EC 3.2.1.22). Catalysed by alpha-galactosidase: HW560_04125, melA; alpha-galactosidase: HW560_01145, HW560_27765, HW560_27785, HW560_31540.
* Stachyose <=> D-Gal alpha 1->6D-Gal alpha 1->6D-Glucose. Stachyose + H2O <=> D-Gal alpha 1->6D-Gal alpha 1->6D-Glucose + D-Fructose (R03635, EC 3.2.1.26). Catalysed by beta-fructofuranosidase: HW560_09925, HW560_21525, HW560_21545, HW560_24740.
* D-Gal alpha 1->6D-Gal alpha 1->6D-Glucose <=> D-Galactose. D-Gal alpha 1->6D-Gal alpha 1->6D-Glucose + H2O <=> D-Galactose + Melibiose (R05549, EC 3.2.1.22). Catalysed by alpha-galactosidase: HW560_04125, melA; alpha-galactosidase: HW560_01145, HW560_27765, HW560_27785, HW560_31540.
* Raffinose <=> Stachyose. Stachyose + H2O <=> Raffinose + D-Galactose (R03634, EC 3.2.1.22). Catalysed by alpha-galactosidase: HW560_04125, melA; alpha-galactosidase: HW560_01145, HW560_27765, HW560_27785, HW560_31540.
* sn-Glycerol 3-phosphate <=> Glycerone phosphate. sn-Glycerol 3-phosphate + NAD+ <=> Glycerone phosphate + NADH + H+ (R00842, EC 1.1.1.94). Catalysed by glycerol-3-phosphate dehydrogenase (NAD(P)+): HW560_17350.
* sn-Glycerol 3-phosphate <=> Glycerone phosphate. sn-Glycerol 3-phosphate + NADP+ <=> Glycerone phosphate + NADPH + H+ (R00844, EC 1.1.1.94). Catalysed by glycerol-3-phosphate dehydrogenase (NAD(P)+): HW560_17350.
* sn-Glycerol 3-phosphate <=> Glycerol. ATP + Glycerol <=> ADP + sn-Glycerol 3-phosphate (R00847, EC 2.7.1.30). Catalysed by glycerol kinase: glpK (HW560_07430).
* sn-Glycerol 3-phosphate <=> Glycerone phosphate. sn-Glycerol 3-phosphate + FAD <=> Glycerone phosphate + FADH2 (R00848, EC 1.1.5.3). Catalysed by glycerol-3-phosphate dehydrogenase: HW560_07435.
* sn-Glycerol 3-phosphate <=> 1-Acyl-sn-glycerol 3-phosphate. Acyl phosphate + sn-Glycerol 3-phosphate <=> 1-Acyl-sn-glycerol 3-phosphate + Orthophosphate (R12241, EC 2.3.1.275). Catalysed by acyl phosphate:glycerol-3-phosphate acyltransferase: plsY (HW560_17345).
* 1,2-Diacyl-sn-glycerol <=> Phosphatidate. ATP + 1,2-Diacyl-sn-glycerol <=> ADP + Phosphatidate (R02240, EC 2.7.1.107). Catalysed by diacylglycerol kinase (ATP): HW560_01420.
* 1,2-Diacyl-sn-glycerol <=> 3-D-Glucosyl-1,2-diacylglycerol. UDP-glucose + 1,2-Diacyl-sn-glycerol <=> UDP + 3-D-Glucosyl-1,2-diacylglycerol (R02689, EC 2.4.1.315). Catalysed by processive 1,2-diacylglycerol beta-glucosyltransferase: HW560_29440, HW560_32000.
* 3-D-Glucosyl-1,2-diacylglycerol <=> Diglucosyldiacylglycerol. 3-D-Glucosyl-1,2-diacylglycerol + UDP-glucose <=> Diglucosyldiacylglycerol + UDP (R04377, EC 2.4.1.315). Catalysed by processive 1,2-diacylglycerol beta-glucosyltransferase: HW560_29440, HW560_32000.
* Diglucosyldiacylglycerol <=> Glycerophosphoglycoglycerolipid. Phosphatidylglycerol + Diglucosyldiacylglycerol <=> 1,2-Diacyl-sn-glycerol + Glycerophosphoglycoglycerolipid (R05081, EC 2.7.8.20). Catalysed by lipoteichoic acid synthase: HW560_28205.
* alpha-Kojibiosyldiacylglycerol <=> Glycerophosphoglycoglycerolipid. Phosphatidylglycerol + alpha-Kojibiosyldiacylglycerol <=> 1,2-Diacyl-sn-glycerol + Glycerophosphoglycoglycerolipid (R10849, EC 2.7.8.20). Catalysed by lipoteichoic acid synthase: HW560_28205.
* N-Acetyl-D-glucosamine 6-phosphate <=> D-Glucosamine 6-phosphate. N-Acetyl-D-glucosamine 6-phosphate + H2O <=> D-Glucosamine 6-phosphate + Acetate (R02059, EC 3.5.1.25). Catalysed by N-acetylglucosamine-6-phosphate deacetylase: nagA (HW560_11845), HW560_14185.
* N-Acetyl-D-glucosamine 6-phosphate <=> N-Acetyl-D-mannosamine 6-phosphate (R02087, EC 5.1.3.9). Catalysed by N-acylglucosamine-6-phosphate 2-epimerase: HW560_14405.
* N-Acetyl-D-glucosamine 6-phosphate <=> N-Acetylmuramic acid 6-phosphate. (R)-Lactate + N-Acetyl-D-glucosamine 6-phosphate <=> N-Acetylmuramic acid 6-phosphate + H2O (R08555, EC 4.2.1.126). Catalysed by N-acetylmuramic acid 6-phosphate etherase: murQ (HW560_03575).
* 3-(Methylthio)propanoate <=> 1,2-Dihydroxy-5-(methylthio)pent-1-en-3-one. 1,2-Dihydroxy-5-(methylthio)pent-1-en-3-one + Oxygen <=> 3-(Methylthio)propanoate + Formate + CO (R07363, EC 1.13.11.53). Catalysed by 1,2-dihydroxy-3-keto-5-methylthiopentene dioxygenase: HW560_18940.
* Lactosylceramide <=> Globotriaosylceramide. H2O + Globotriaosylceramide <=> D-Galactose + Lactosylceramide (R05961, EC 3.2.1.22). Catalysed by alpha-galactosidase: HW560_04125, melA; alpha-galactosidase: HW560_01145, HW560_27765, HW560_27785, HW560_31540.
* Pectate <=> 4-(4-Deoxy-alpha-D-gluc-4-enuronosyl)-D-galacturonate. Pectate <=> 4-(4-Deoxy-alpha-D-gluc-4-enuronosyl)-D-galacturonate + Pectate (R02361, EC 4.2.2.2). Catalysed by pectate lyase: HW560_06975; pectate lyase C: HW560_00695.
* 5-Dehydro-4-deoxy-D-glucuronate <=> (4S)-4,6-Dihydroxy-2,5-dioxohexanoate (R04383, EC 5.3.1.17). Catalysed by 4-deoxy-L-threo-5-hexosulose-uronate ketol-isomerase: kduI (HW560_10205).
* CDP-diacylglycerol <=> Phosphatidylglycerophosphate. CDP-diacylglycerol + sn-Glycerol 3-phosphate <=> CMP + Phosphatidylglycerophosphate (R01801, EC 2.7.8.5). Catalysed by CDP-diacylglycerol---glycerol-3-phosphate 3-phosphatidyltransferase: pgsA (HW560_26605), pgsA (HW560_29880).
* Phosphatidylglycerophosphate <=> Phosphatidylglycerol. Phosphatidylglycerophosphate + H2O <=> Phosphatidylglycerol + Orthophosphate (R02029, EC 3.1.3.27). Catalysed by phosphatidylglycerophosphatase: HW560_14725.
